Intracellular demand in an organism or community that the file does not name
Subsystem of 11172 (SBRG/Pseudomonas_putida_GEMs), a genome-scale metabolic model of an organism or community that the file does not name. It holds 2 reactions.
The model file names no subsystems; reactions are grouped by the subsystem or pathway that their identifiers have in BiGG, VMH, KEGG or MetaCyc, so a group may be only a fragment of its pathway.

Boundary reactions, cytosol, leaves the system: 5'-deoxyribose; S-Adenosyl-4-methylthio-2-oxobutanoate.